# Microbial metabolism in diverse environments - Trueperella pyogenes TP6375
KEGG pathway tpy01120
Organism: Trueperella pyogenes TP6375 (Prokaryotes > Bacteria > Actinomycetota > Trueperella)
Derived from the reference map by orthology, which does not show that the pathway is active here.
Class: Pathway map

[Pentose phosphate pathway, non-oxidative phase, fructose-6P => ribose-5P (module M00007, complete in this genome)]
Step 1: D-Fructose 6-phosphate + D-Glyceraldehyde 3-phosphate <=> D-Erythrose 4-phosphate + D-Xylulose 5-phosphate (R01067, EC 2.2.1.1). Catalysed by transketolase: CQ11_00460.
Step 2: D-Erythrose 4-phosphate + D-Fructose 6-phosphate <=> Sedoheptulose 7-phosphate + D-Glyceraldehyde 3-phosphate. Sedoheptulose 7-phosphate + D-Glyceraldehyde 3-phosphate <=> D-Erythrose 4-phosphate + D-Fructose 6-phosphate (R08575, EC 2.2.1.2). Catalysed by transaldolase: CQ11_00455, CQ11_06895.
Step 3: Sedoheptulose 7-phosphate + D-Glyceraldehyde 3-phosphate <=> D-Ribose 5-phosphate + D-Xylulose 5-phosphate (R01641, EC 2.2.1.1). Catalysed by transketolase: CQ11_00460.
Step 4: D-Xylulose 5-phosphate <=> D-Ribulose 5-phosphate. D-Ribulose 5-phosphate <=> D-Xylulose 5-phosphate (R01529, EC 5.1.3.1). Catalysed by ribulose-phosphate 3-epimerase: CQ11_00600.
Step 5: D-Ribulose 5-phosphate <=> D-Ribose 5-phosphate. D-Ribose 5-phosphate <=> D-Ribulose 5-phosphate (R01056, EC 5.3.1.6). Catalysed by ribose 5-phosphate isomerase B: CQ11_02290, CQ11_09105.

[Phosphate acetyltransferase-acetate kinase pathway, acetyl-CoA => acetate (module M00579, complete in this genome)]
Step 1: Acetyl-CoA <=> Acetyl phosphate. Acetyl-CoA + Orthophosphate <=> CoA + Acetyl phosphate (R00230, EC 2.3.1.8). Catalysed by phosphate acetyltransferase: CQ11_04360.
Step 2: Acetyl phosphate <=> Acetate. ATP + Acetate <=> ADP + Acetyl phosphate (R00315, EC 2.7.2.1). Catalysed by acetate kinase: CQ11_04365.

[Pentose phosphate pathway (Pentose phosphate cycle) (module M00004, partly present)]
Step 1: beta-D-Glucose 6-phosphate <=> D-Glucono-1,5-lactone 6-phosphate. beta-D-Glucose 6-phosphate + NADP+ <=> D-Glucono-1,5-lactone 6-phosphate + NADPH + H+ (R02736, EC 1.1.1.363, 1.1.1.49). Catalysed by glucose-6-phosphate 1-dehydrogenase: CQ11_00450. Alternatively: beta-D-Glucose 6-phosphate + NAD+ <=> D-Glucono-1,5-lactone 6-phosphate + NADH + H+ (R10907, EC 1.1.1.363). Catalysed by glucose-6-phosphate 1-dehydrogenase: CQ11_00450.
Step 2: D-Glucono-1,5-lactone 6-phosphate <=> 6-Phospho-D-gluconate. Reaction R02035. No gene is listed for this step.
Step 3: 6-Phospho-D-gluconate <=> D-Ribulose 5-phosphate. 6-Phospho-D-gluconate + NADP+ <=> D-Ribulose 5-phosphate + CO2 + NADPH + H+ (R01528, EC 1.1.1.44). Catalysed by 6-phosphogluconate dehydrogenase: CQ11_06950, CQ11_09325. Alternatively: 6-Phospho-D-gluconate + NAD+ <=> D-Ribulose 5-phosphate + CO2 + NADH + H+ (R10221, EC 1.1.1.343). Catalysed by 6-phosphogluconate dehydrogenase: CQ11_06950, CQ11_09325.
Step 4: D-Ribulose 5-phosphate <=> D-Xylulose 5-phosphate. Reaction R01529 (CQ11_00600), as in step 4 of module M00007.
Step 5: From the product of step 3: D-Ribulose 5-phosphate <=> D-Ribose 5-phosphate. Reaction R01056 (CQ11_02290, CQ11_09105), as in step 5 of module M00007.
Step 6: D-Ribose 5-phosphate + D-Xylulose 5-phosphate <=> Sedoheptulose 7-phosphate + D-Glyceraldehyde 3-phosphate. Reaction R01641 (CQ11_00460), as in step 3 of module M00007.
Step 7: Sedoheptulose 7-phosphate + D-Glyceraldehyde 3-phosphate <=> D-Erythrose 4-phosphate + D-Fructose 6-phosphate. Reaction R08575 (CQ11_00455, CQ11_06895), as in step 2 of module M00007.
Step 8: D-Erythrose 4-phosphate + D-Xylulose 5-phosphate <=> D-Fructose 6-phosphate + D-Glyceraldehyde 3-phosphate. Reaction R01067 (CQ11_00460), as in step 1 of module M00007.
Step 9: D-Fructose 6-phosphate <=> alpha-D-Glucose 6-phosphate. alpha-D-Glucose 6-phosphate <=> D-Fructose 6-phosphate (R13199, EC 5.3.1.9). Catalysed by glucose-6-phosphate isomerase: CQ11_04245.
Step 10: alpha-D-Glucose 6-phosphate <=> beta-D-Glucose 6-phosphate (R02739, EC 5.1.3.15, 5.3.1.9). Catalysed by glucose-6-phosphate 1-epimerase: CQ11_07890; glucose-6-phosphate isomerase: CQ11_04245.

[Reductive pentose phosphate cycle (Calvin cycle) (module M00165, partly present)]
Step 1: CO2 + D-Ribulose 1,5-bisphosphate <=> 3-Phospho-D-glycerate. Reaction R00024. No gene is listed for this step.
Step 2: 3-Phospho-D-glycerate <=> 3-Phospho-D-glyceroyl phosphate. ATP + 3-Phospho-D-glycerate <=> ADP + 3-Phospho-D-glyceroyl phosphate (R01512, EC 2.7.2.3). Catalysed by phosphoglycerate kinase: pgk (CQ11_00430).
Step 3: 3-Phospho-D-glyceroyl phosphate <=> D-Glyceraldehyde 3-phosphate. D-Glyceraldehyde 3-phosphate + Orthophosphate + NAD+ <=> 3-Phospho-D-glyceroyl phosphate + NADH + H+ (R01061, EC 1.2.1.12). Catalysed by glyceraldehyde 3-phosphate dehydrogenase (phosphorylating): CQ11_00425.
Step 4: D-Glyceraldehyde 3-phosphate <=> Glycerone phosphate (R01015, EC 5.3.1.1). Catalysed by triosephosphate isomerase (TIM): CQ11_00435.
Step 5: D-Glyceraldehyde 3-phosphate + Glycerone phosphate <=> D-Fructose 1,6-bisphosphate. D-Fructose 1,6-bisphosphate <=> Glycerone phosphate + D-Glyceraldehyde 3-phosphate (R01068, EC 4.1.2.13). Catalysed by fructose-bisphosphate aldolase, class II: CQ11_08795, CQ11_09185.
Step 6: D-Fructose 1,6-bisphosphate <=> D-Fructose 6-phosphate. Reaction R00762. No gene is listed for this step.
Step 7: D-Fructose 6-phosphate + D-Glyceraldehyde 3-phosphate <=> D-Erythrose 4-phosphate + D-Xylulose 5-phosphate. Reaction R01067 (CQ11_00460), as in step 1 of module M00007.
Step 8: D-Erythrose 4-phosphate + Glycerone phosphate <=> Sedoheptulose 1,7-bisphosphate. Sedoheptulose 1,7-bisphosphate <=> Glycerone phosphate + D-Erythrose 4-phosphate (R01829, EC 4.1.2.13). Catalysed by fructose-bisphosphate aldolase, class II: CQ11_08795, CQ11_09185.
Step 9: From the product of step 7: D-Erythrose 4-phosphate + D-Fructose 6-phosphate <=> Sedoheptulose 7-phosphate + D-Glyceraldehyde 3-phosphate. Reaction R08575 (CQ11_00455, CQ11_06895), as in step 2 of module M00007.
Step 10: From the product of step 8: Sedoheptulose 1,7-bisphosphate <=> Sedoheptulose 7-phosphate. Reaction R01845. No gene is listed for this step.
Step 11: Sedoheptulose 7-phosphate + D-Glyceraldehyde 3-phosphate <=> D-Ribose 5-phosphate + D-Xylulose 5-phosphate. Reaction R01641 (CQ11_00460), as in step 3 of module M00007.
Step 12: D-Ribose 5-phosphate <=> D-Ribulose 5-phosphate. Reaction R01056 (CQ11_02290, CQ11_09105), as in step 5 of module M00007.
Step 13: From the product of step 11: D-Xylulose 5-phosphate <=> D-Ribulose 5-phosphate. Reaction R01529 (CQ11_00600), as in step 4 of module M00007.
Step 14: D-Ribulose 5-phosphate <=> D-Ribulose 1,5-bisphosphate. Reaction R01523. No gene is listed for this step.

[Reductive citrate cycle (Arnon-Buchanan cycle) (module M00173, partly present)]
Step 1: Acetyl-CoA <=> Pyruvate. Reaction R01196 or R10866. No gene is listed for this step.
Step 2: Pyruvate <=> Phosphoenolpyruvate. ATP + Pyruvate + Orthophosphate <=> AMP + Phosphoenolpyruvate + Diphosphate (R00206, EC 2.7.9.1). Catalysed by pyruvate, orthophosphate dikinase: CQ11_09630.
Step 3: Phosphoenolpyruvate <=> Oxaloacetate. Reaction R00345. No gene is listed for this step.
Step 4: Oxaloacetate <=> (S)-Malate. (S)-Malate + NAD+ <=> Oxaloacetate + NADH + H+ (R00342, EC 1.1.1.37). Catalysed by malate dehydrogenase: CQ11_04230.
Step 5: (S)-Malate <=> Fumarate. (S)-Malate <=> Fumarate + H2O (R01082, EC 4.2.1.2). Catalysed by fumarate hydratase, class I: CQ11_02965; fumarate hydratase, class II: aspA (CQ11_04390).
Step 6: Fumarate <=> Succinate. Quinone + Succinate <=> Hydroquinone + Fumarate (R02164, EC 1.3.5.1). Catalysed by succinate dehydrogenase flavoprotein subunit: sdhA (CQ11_04495), sdhA (CQ11_10575); succinate dehydrogenase iron-sulfur subunit: CQ11_04490, CQ11_10580; succinate dehydrogenase cytochrome b subunit: CQ11_04500, CQ11_10570.
Step 7: Succinate <=> Succinyl-CoA. ATP + Succinate + CoA <=> ADP + Orthophosphate + Succinyl-CoA (R00405, EC 6.2.1.5). Catalysed by succinyl-CoA synthetase alpha subunit: CQ11_04275; succinyl-CoA synthetase beta subunit: CQ11_04280.
Step 8: Succinyl-CoA <=> 2-Oxoglutarate. Reaction R01197. No gene is listed for this step.
Step 9: 2-Oxoglutarate <=> Isocitrate. Isocitrate + NADP+ <=> 2-Oxoglutarate + CO2 + NADPH + H+ (R00267, EC 1.1.1.42). Catalysed by isocitrate dehydrogenase: CQ11_05310.
Step 10: Isocitrate <=> cis-Aconitate. Isocitrate <=> cis-Aconitate + H2O (R01900, EC 4.2.1.3). Catalysed by aconitate hydratase A / 2-methylisocitrate dehydratase: acnA (CQ11_00945).
Step 11: cis-Aconitate <=> Citrate. Citrate <=> cis-Aconitate + H2O (R01325, EC 4.2.1.3). Catalysed by aconitate hydratase A / 2-methylisocitrate dehydratase: acnA.
Step 12: Citrate <=> (3S)-Citryl-CoA. Reaction R01322. No gene is listed for this step.
Step 13: (3S)-Citryl-CoA <=> Oxaloacetate + Acetyl-CoA. Reaction R00354. No gene is listed for this step.

[Semi-phosphorylative Entner-Doudoroff pathway, gluconate => glycerate-3P (module M00308, partly present)]
Step 1: D-Gluconic acid <=> 2-Dehydro-3-deoxy-D-gluconate. Reaction R01538. No gene is listed for this step.
Step 2: 2-Dehydro-3-deoxy-D-gluconate <=> 2-Dehydro-3-deoxy-6-phospho-D-gluconate. ATP + 2-Dehydro-3-deoxy-D-gluconate <=> ADP + 2-Dehydro-3-deoxy-6-phospho-D-gluconate (R01541, EC 2.7.1.45). Catalysed by 2-dehydro-3-deoxygluconokinase: CQ11_07940.
Step 3: 2-Dehydro-3-deoxy-6-phospho-D-gluconate <=> D-Glyceraldehyde 3-phosphate + Pyruvate (R05605, EC 4.1.2.14). Catalysed by 2-dehydro-3-deoxyphosphogluconate aldolase / (4S)-4-hydroxy-2-oxoglutarate aldolase: CQ11_07935.
Step 4: D-Glyceraldehyde 3-phosphate <=> 3-Phospho-D-glyceroyl phosphate. Reaction R01061 (CQ11_00425), as in step 3 of module M00165.
Step 5: 3-Phospho-D-glyceroyl phosphate <=> 3-Phospho-D-glycerate. Reaction R01512 (pgk), as in step 2 of module M00165.

[Further reactions]
* Acetyl-CoA <=> Malonyl-CoA. ATP + Acetyl-CoA + HCO3- <=> ADP + Orthophosphate + Malonyl-CoA (R00742, EC 6.4.1.2). Catalysed by acetyl-CoA/propionyl-CoA/long-chain acyl-CoA carboxylase, biotin carboxylase, biotin carboxyl carrier protein: CQ11_04135.
* Propanoyl-CoA <=> (S)-Methylmalonyl-CoA. ATP + Propanoyl-CoA + HCO3- <=> ADP + Orthophosphate + (S)-Methylmalonyl-CoA (R01859, EC 6.4.1.3). Catalysed by propionyl-CoA carboxylase beta subunit: CQ11_04130; acetyl-CoA/propionyl-CoA/long-chain acyl-CoA carboxylase, biotin carboxylase, biotin carboxyl carrier protein: CQ11_04135.
* Oxaloacetate + Acetyl-CoA <=> Citrate. Citrate + CoA <=> Acetyl-CoA + H2O + Oxaloacetate (R00351, EC 2.3.3.1). Catalysed by citrate synthase: CQ11_05215.
* Isocitrate <=> Oxalosuccinate. Isocitrate + NADP+ <=> Oxalosuccinate + NADPH + H+ (R01899, EC 1.1.1.42). Catalysed by isocitrate dehydrogenase: CQ11_05310.
* Oxalosuccinate <=> 2-Oxoglutarate. Oxalosuccinate <=> 2-Oxoglutarate + CO2 (R00268, EC 1.1.1.42). Catalysed by isocitrate dehydrogenase: CQ11_05310.
* 2-Oxoglutarate <=> L-Glutamate. L-Glutamate + NADP+ + H2O <=> 2-Oxoglutarate + Ammonia + NADPH + H+ (R00248, EC 1.4.1.4). Catalysed by glutamate dehydrogenase (NADP+): CQ11_08820.
* Glycine <=> L-Serine. 5,10-Methylenetetrahydrofolate + Glycine + H2O <=> Tetrahydrofolate + L-Serine (R00945, EC 2.1.2.1). Catalysed by glycine hydroxymethyltransferase: CQ11_04105.
* 2-Phospho-D-glycerate <=> Phosphoenolpyruvate. 2-Phospho-D-glycerate <=> Phosphoenolpyruvate + H2O (R00658, EC 4.2.1.11). Catalysed by enolase 1/2/3: eno (CQ11_05750).
* trans-Cinnamate <=> cis-3-(3-Carboxyethenyl)-3,5-cyclohexadiene-1,2-diol. trans-Cinnamate + Oxygen + NADH + H+ <=> cis-3-(3-Carboxyethenyl)-3,5-cyclohexadiene-1,2-diol + NAD+ (R06783, EC 1.14.12.19). Catalysed by 3-phenylpropionate/trans-cinnamate dioxygenase ferredoxin component: CQ11_00090.
* 10-Formyltetrahydrofolate <=> 5,10-Methenyltetrahydrofolate. 5,10-Methenyltetrahydrofolate + H2O <=> 10-Formyltetrahydrofolate + H+ (R01655, EC 3.5.4.9). Catalysed by methylenetetrahydrofolate dehydrogenase (NADP+) / methenyltetrahydrofolate cyclohydrolase: CQ11_04100.
* 5,10-Methenyltetrahydrofolate <=> 5,10-Methylenetetrahydrofolate. 5,10-Methylenetetrahydrofolate + NADP+ <=> 5,10-Methenyltetrahydrofolate + NADPH (R01220, EC 1.5.1.5). Catalysed by methylenetetrahydrofolate dehydrogenase (NADP+) / methenyltetrahydrofolate cyclohydrolase: CQ11_04100.
* Coenzyme F420-0 <=> Coenzyme F420-1. Coenzyme F420-0 + GTP + L-Glutamate <=> Coenzyme F420-1 + GDP + Orthophosphate (R09399, EC 6.3.2.31). Catalysed by coenzyme F420-0:L-glutamate ligase / coenzyme F420-1:gamma-L-glutamate ligase: CQ11_02165.
* Coenzyme F420-1 <=> Coenzyme F420. Coenzyme F420-1 + GTP + L-Glutamate <=> Coenzyme F420 + GDP + Orthophosphate (R09400, EC 6.3.2.34). Catalysed by coenzyme F420-0:L-glutamate ligase / coenzyme F420-1:gamma-L-glutamate ligase: CQ11_02165.
* (2R)-3-Sulfolactate <=> 3-Sulfopyruvate. (2R)-3-Sulfolactate + NAD+ <=> 3-Sulfopyruvate + NADH + H+ (R07136, EC 1.1.1.37). Catalysed by malate dehydrogenase: CQ11_04230.
* L-Aspartate <=> 4-Phospho-L-aspartate. ATP + L-Aspartate <=> ADP + 4-Phospho-L-aspartate (R00480, EC 2.7.2.4). Catalysed by aspartate kinase: CQ11_06465.
* 4-Phospho-L-aspartate <=> L-Aspartate 4-semialdehyde. L-Aspartate 4-semialdehyde + Orthophosphate + NADP+ <=> 4-Phospho-L-aspartate + NADPH + H+ (R02291, EC 1.2.1.11). Catalysed by aspartate-semialdehyde dehydrogenase: CQ11_06460.
* L-Ribulose 5-phosphate <=> D-Xylulose 5-phosphate (R05850, EC 5.1.3.4). Catalysed by L-ribulose-5-phosphate 4-epimerase: CQ11_09085.
* D-Galacturonate <=> D-Tagaturonate (R01983, EC 5.3.1.12). Catalysed by glucuronate isomerase: CQ11_07000.
* 3-Oxopropanoate <=> Acetyl-CoA. 3-Oxopropanoate + CoA + NAD+ <=> Acetyl-CoA + CO2 + NADH + H+ (R00705, EC 1.2.1.18, 1.2.1.27). Catalysed by malonate-semialdehyde dehydrogenase (acetylating) / methylmalonate-semialdehyde dehydrogenase: CQ11_06925.
* 3-Oxopropanoate <=> Acetyl-CoA. 3-Oxopropanoate + CoA + NADP+ <=> Acetyl-CoA + CO2 + NADPH + H+ (R00706, EC 1.2.1.18). Catalysed by malonate-semialdehyde dehydrogenase (acetylating) / methylmalonate-semialdehyde dehydrogenase: CQ11_06925.
* D-Fructose 6-phosphate <=> D-Fructose 1,6-bisphosphate. ATP + D-Fructose 6-phosphate <=> ADP + D-Fructose 1,6-bisphosphate (R00756, EC 2.7.1.11). Catalysed by 6-phosphofructokinase 1: CQ11_04250; ATP-dependent phosphofructokinase / diphosphate-dependent phosphofructokinase: CQ11_00500.
* (Z)-But-2-ene-1,2,3-tricarboxylate <=> (2S,3R)-3-Hydroxybutane-1,2,3-tricarboxylate. (2S,3R)-3-Hydroxybutane-1,2,3-tricarboxylate <=> (Z)-But-2-ene-1,2,3-tricarboxylate + H2O (R04425, EC 4.2.1.99). Catalysed by aconitate hydratase A / 2-methylisocitrate dehydratase: acnA.
* Pyruvate <=> Phosphoenolpyruvate. ATP + Pyruvate <=> ADP + Phosphoenolpyruvate (R00200, EC 2.7.1.40). Catalysed by pyruvate kinase: CQ11_00325.
* Pyruvate <=> Acetyl-CoA. Pyruvate + CoA + NAD+ <=> Acetyl-CoA + CO2 + NADH + H+ (R00209, EC 1.2.1.104). Catalysed by pyruvate dehydrogenase E1 component: CQ11_01250; dihydrolipoyl dehydrogenase: CQ11_01140; pyruvate dehydrogenase E2 component (dihydrolipoyllysine-residue acetyltransferase): CQ11_01145.
* Pyruvate <=> Acetyl-CoA. Acetyl-CoA + Formate <=> CoA + Pyruvate (R00212, EC 2.3.1.54). Catalysed by formate C-acetyltransferase: CQ11_02460.
* Oxaloacetate <=> Phosphoenolpyruvate. GTP + Oxaloacetate <=> GDP + Phosphoenolpyruvate + CO2 (R00431, EC 4.1.1.32). Catalysed by phosphoenolpyruvate carboxykinase (GTP): CQ11_04785, CQ11_08810.
* Oxaloacetate <=> Phosphoenolpyruvate. ITP + Oxaloacetate <=> IDP + Phosphoenolpyruvate + CO2 (R00726, EC 4.1.1.32). Catalysed by phosphoenolpyruvate carboxykinase (GTP): CQ11_04785, CQ11_08810.
* 2-Oxoglutarate <=> Succinyl-CoA. 2-Oxoglutarate + CoA + NAD+ <=> Succinyl-CoA + CO2 + NADH + H+ (R08549, EC 1.2.1.105). Catalysed by dihydrolipoyl dehydrogenase: CQ11_01140; multifunctional 2-oxoglutarate metabolism enzyme: kgd (CQ11_10200).
* L-Glutamate <=> L-Glutamyl-tRNA(Glu). tRNA(Glu) + L-Glutamate + ATP <=> L-Glutamyl-tRNA(Glu) + Diphosphate + AMP (R05578, EC 6.1.1.17). Catalysed by glutamyl-tRNA synthetase: CQ11_03710, CQ11_08740.
* (S)-4-Amino-5-oxopentanoate <=> 5-Aminolevulinate. 5-Aminolevulinate <=> (S)-4-Amino-5-oxopentanoate (R02272, EC 5.4.3.8). Catalysed by glutamate-1-semialdehyde 2,1-aminomutase: CQ11_10180.
* 3-Phospho-D-glycerate <=> 3-Phosphonooxypyruvate. 3-Phospho-D-glycerate + NAD+ <=> 3-Phosphonooxypyruvate + NADH + H+ (R01513, EC 1.1.1.95). Catalysed by D-3-phosphoglycerate dehydrogenase / 2-oxoglutarate reductase: CQ11_01695.
* D-Fructose 6-phosphate <=> D-Fructose 1,6-bisphosphate. Diphosphate + D-Fructose 6-phosphate <=> Orthophosphate + D-Fructose 1,6-bisphosphate (R00764, EC 2.7.1.90). Catalysed by diphosphate-dependent phosphofructokinase: CQ11_01075; ATP-dependent phosphofructokinase / diphosphate-dependent phosphofructokinase: CQ11_00500.
* D-Ribose 5-phosphate <=> 5-Phospho-alpha-D-ribose 1-diphosphate. ATP + D-Ribose 5-phosphate <=> AMP + 5-Phospho-alpha-D-ribose 1-diphosphate (R01049, EC 2.7.6.1). Catalysed by ribose-phosphate pyrophosphokinase: CQ11_05775.
* L-Serine <=> O-Acetyl-L-serine. L-Serine + Acetyl-CoA <=> O-Acetyl-L-serine + CoA (R00586, EC 2.3.1.30). Catalysed by serine O-acetyltransferase: CQ11_02285.
* Hydrogen sulfide + O-Acetyl-L-serine <=> Acetate + L-Cysteine. O-Acetyl-L-serine + Hydrogen sulfide <=> L-Cysteine + Acetate (R00897, EC 2.5.1.47). Catalysed by cysteine synthase: CQ11_02280.
* L-Serine <=> 5,10-Methylenetetrahydromethanopterin. L-Serine + 5,6,7,8-Tetrahydromethanopterin <=> 5,10-Methylenetetrahydromethanopterin + Glycine + H2O (R09099, EC 2.1.2.1). Catalysed by glycine hydroxymethyltransferase: CQ11_04105.
* 2-Phospho-D-glycerate <=> 3-Phospho-D-glycerate (R01518, EC 5.4.2.11). Catalysed by 2,3-bisphosphoglycerate-dependent phosphoglycerate mutase: gpmA (CQ11_06625).
* alpha-D-Glucose 6-phosphate <=> beta-D-Fructose 6-phosphate (R02740, EC 5.3.1.9). Catalysed by glucose-6-phosphate isomerase: CQ11_04245.
* L-Aspartate 4-semialdehyde <=> (2S,4S)-4-Hydroxy-2,3,4,5-tetrahydrodipicolinate. L-Aspartate 4-semialdehyde + Pyruvate <=> (2S,4S)-4-Hydroxy-2,3,4,5-tetrahydrodipicolinate + H2O (R10147, EC 4.3.3.7). Catalysed by 4-hydroxy-tetrahydrodipicolinate synthase: CQ11_01790, CQ11_10140.
* Ammonia <=> L-Glutamine. ATP + L-Glutamate + Ammonia <=> ADP + Orthophosphate + L-Glutamine (R00253, EC 6.3.1.2). Catalysed by glutamine synthetase: CQ11_01165, CQ11_01180.
* Dimethyl sulfide <=> Dimethyl sulfoxide. Dimethyl sulfide + Menaquinone + H2O <=> Dimethyl sulfoxide + Menaquinol (R09501, EC 1.8.5.3). Catalysed by anaerobic dimethyl sulfoxide reductase subunit A: CQ11_08635; anaerobic dimethyl sulfoxide reductase subunit B: CQ11_08630.
* Hydrogen sulfide <=> Polysulfide. n Hydrogen sulfide + n Quinone <=> Polysulfide + n Hydroquinone (R10152, EC 1.8.5.4). Catalysed by sulfide:quinone oxidoreductase: CQ11_02935.
* Thiosulfate <=> Sulfite. Thiosulfate + Cyanide ion <=> Sulfite + Thiocyanate (R01931, EC 2.8.1.1). Catalysed by thiosulfate sulfurtransferase: CQ11_00115.
* Carbamoyl phosphate <=> Ammonia + CO2. ATP + Ammonia + HCO3- <=> ADP + Carbamoyl phosphate + H2O (R00150, EC 2.7.2.2). Catalysed by carbamate kinase: CQ11_05515.
* O-Phospho-L-serine <=> L-Serine. O-Phospho-L-serine + H2O <=> L-Serine + Orthophosphate (R00582, EC 3.1.3.3). Catalysed by phosphoserine phosphatase: CQ11_00130.
* D-Fructose 1-phosphate <=> Glycerone phosphate. D-Fructose 1-phosphate <=> Glycerone phosphate + D-Glyceraldehyde (R02568, EC 4.1.2.13). Catalysed by fructose-bisphosphate aldolase, class II: CQ11_08795, CQ11_09185.
* alpha-D-Glucose <=> beta-D-Glucose (R01602, EC 5.1.3.3). Catalysed by aldose 1-epimerase: CQ11_02845, CQ11_06580, CQ11_09240.
* beta-D-Glucose <=> beta-D-Glucose 6-phosphate. ATP + beta-D-Glucose <=> ADP + beta-D-Glucose 6-phosphate (R01600, EC 2.7.1.2). Catalysed by glucokinase: CQ11_07055, CQ11_08605, CQ11_10145.
* beta-D-Glucose <=> beta-D-Glucose 6-phosphate. Polyphosphate + beta-D-Glucose <=> Polyphosphate + beta-D-Glucose 6-phosphate (R02187, EC 2.7.1.63). Catalysed by polyphosphate glucokinase: CQ11_01195, CQ11_04600.
* alpha-D-Glucose <=> alpha-D-Glucose 6-phosphate. ATP + alpha-D-Glucose <=> ADP + alpha-D-Glucose 6-phosphate (R01786, EC 2.7.1.2). Catalysed by glucokinase: CQ11_07055, CQ11_08605, CQ11_10145.
* alpha-D-Glucose <=> alpha-D-Glucose 6-phosphate. Polyphosphate + alpha-D-Glucose <=> Polyphosphate + alpha-D-Glucose 6-phosphate (R02189, EC 2.7.1.63). Catalysed by polyphosphate glucokinase: CQ11_01195, CQ11_04600.
* D-Glucose 1-phosphate <=> alpha-D-Glucose 6-phosphate (R00959, EC 5.4.2.2). Catalysed by phosphoglucomutase: CQ11_06810.
* myo-Inositol <=> 2,4,6/3,5-Pentahydroxycyclohexanone. myo-Inositol + NAD+ <=> 2,4,6/3,5-Pentahydroxycyclohexanone + NADH + H+ (R01183, EC 1.1.1.18). Catalysed by myo-inositol 2-dehydrogenase / D-chiro-inositol 1-dehydrogenase: CQ11_06880, CQ11_06890.
* 2,4,6/3,5-Pentahydroxycyclohexanone <=> 3D-3,5/4-Trihydroxycyclohexane-1,2-dione. 2,4,6/3,5-Pentahydroxycyclohexanone <=> 3D-3,5/4-Trihydroxycyclohexane-1,2-dione + H2O (R02782, EC 4.2.1.44). Catalysed by inosose dehydratase: CQ11_06885.
* 3D-3,5/4-Trihydroxycyclohexane-1,2-dione <=> 5-Deoxy-D-glucuronate. 3D-3,5/4-Trihydroxycyclohexane-1,2-dione + H2O <=> 5-Deoxy-D-glucuronate (R08603, EC 3.7.1.22). Catalysed by 3D-(3,5/4)-trihydroxycyclohexane-1,2-dione acylhydrolase (decyclizing): CQ11_06920.
* 5-Deoxy-D-glucuronate <=> 2-Deoxy-5-keto-D-gluconic acid (R08503, EC 5.3.1.30). Catalysed by 5-deoxy-glucuronate isomerase: CQ11_06915.
* 2-Deoxy-5-keto-D-gluconic acid <=> 2-Deoxy-5-keto-D-gluconic acid 6-phosphate. 2-Deoxy-5-keto-D-gluconic acid + ATP <=> 2-Deoxy-5-keto-D-gluconic acid 6-phosphate + ADP (R05661, EC 2.7.1.92). Catalysed by 5-dehydro-2-deoxygluconokinase: CQ11_06905.
* D-Glucuronate <=> D-Fructuronate (R01482, EC 5.3.1.12). Catalysed by glucuronate isomerase: CQ11_07000.
* L-Homoserine <=> O-Phospho-L-homoserine. ATP + L-Homoserine <=> ADP + O-Phospho-L-homoserine (R01771, EC 2.7.1.39). Catalysed by homoserine kinase: CQ11_10275.
* O-Phospho-L-homoserine <=> L-Threonine. O-Phospho-L-homoserine + H2O <=> L-Threonine + Orthophosphate (R01466, EC 4.2.3.1). Catalysed by threonine synthase: CQ11_10270.
* L-Homoserine <=> L-Aspartate 4-semialdehyde. L-Homoserine + NAD+ <=> L-Aspartate 4-semialdehyde + NADH + H+ (R01773, EC 1.1.1.3). Catalysed by homoserine dehydrogenase: CQ11_10265.
* L-Homoserine <=> L-Aspartate 4-semialdehyde. L-Homoserine + NADP+ <=> L-Aspartate 4-semialdehyde + NADPH + H+ (R01775, EC 1.1.1.3). Catalysed by homoserine dehydrogenase: CQ11_10265.
* L-Homoserine <=> O-Succinyl-L-homoserine. Succinyl-CoA + L-Homoserine <=> CoA + O-Succinyl-L-homoserine (R01777, EC 2.3.1.46). Catalysed by homoserine O-acetyltransferase/O-succinyltransferase: CQ11_09650.
* L-Rhamnulose <=> L-Rhamnulose 1-phosphate. ATP + L-Rhamnulose <=> ADP + L-Rhamnulose 1-phosphate (R03014, EC 2.7.1.5). Catalysed by rhamnulokinase: CQ11_03110.
* (S)-Lactate <=> Pyruvate. (S)-Lactate + NAD+ <=> Pyruvate + NADH + H+ (R00703, EC 1.1.1.27). Catalysed by L-lactate dehydrogenase: CQ11_08885.
* D-Mannonate <=> D-Fructuronate. D-Mannonate + NAD+ <=> D-Fructuronate + NADH + H+ (R02454, EC 1.1.1.57). Catalysed by fructuronate reductase: CQ11_07925.
* meso-2,6-Diaminoheptanedioate <=> L-Lysine. meso-2,6-Diaminoheptanedioate <=> L-Lysine + CO2 (R00451, EC 4.1.1.20). Catalysed by diaminopimelate decarboxylase: CQ11_10260.
* L-Fucose <=> L-Fuculose (R03163, EC 5.3.1.25, 5.3.1.3). Catalysed by L-fucose/D-arabinose isomerase: fucI (CQ11_03115).
* L-Fuculose 1-phosphate <=> (S)-Lactaldehyde + Glycerone phosphate. L-Fuculose 1-phosphate <=> Glycerone phosphate + (S)-Lactaldehyde (R02262, EC 4.1.2.17). Catalysed by L-fuculose-phosphate aldolase: CQ11_03105, CQ11_06560.
* D-Allose 6-phosphate <=> D-Allulose 6-phosphate (R09030, EC 5.3.1.6). Catalysed by ribose 5-phosphate isomerase B: CQ11_02290, CQ11_09105.
* O-Phospho-L-serine <=> 3-Phosphonooxypyruvate. O-Phospho-L-serine + 2-Oxoglutarate <=> 3-Phosphonooxypyruvate + L-Glutamate (R04173, EC 2.6.1.52). Catalysed by phosphoserine aminotransferase: CQ11_06295.
* 2,3,4,5-Tetrahydrodipicolinate <=> (2S,4S)-4-Hydroxy-2,3,4,5-tetrahydrodipicolinate. 2,3,4,5-Tetrahydrodipicolinate + NAD+ + H2O <=> (2S,4S)-4-Hydroxy-2,3,4,5-tetrahydrodipicolinate + NADH + H+ (R04198, EC 1.17.1.8). Catalysed by 4-hydroxy-tetrahydrodipicolinate reductase: CQ11_01805.
* 2,3,4,5-Tetrahydrodipicolinate <=> (2S,4S)-4-Hydroxy-2,3,4,5-tetrahydrodipicolinate. 2,3,4,5-Tetrahydrodipicolinate + NADP+ + H2O <=> (2S,4S)-4-Hydroxy-2,3,4,5-tetrahydrodipicolinate + NADPH + H+ (R04199, EC 1.17.1.8). Catalysed by 4-hydroxy-tetrahydrodipicolinate reductase: CQ11_01805.
* N-Succinyl-LL-2,6-diaminoheptanedioate <=> N-Succinyl-2-L-amino-6-oxoheptanedioate. N-Succinyl-LL-2,6-diaminoheptanedioate + 2-Oxoglutarate <=> N-Succinyl-2-L-amino-6-oxoheptanedioate + L-Glutamate (R04475, EC 2.6.1.17). Catalysed by acetylornithine/N-succinyldiaminopimelate aminotransferase: CQ11_02595.
* Phenylpropanoate <=> cis-3-(Carboxy-ethyl)-3,5-cyclo-hexadiene-1,2-diol. Phenylpropanoate + Oxygen + NADH + H+ <=> cis-3-(Carboxy-ethyl)-3,5-cyclo-hexadiene-1,2-diol + NAD+ (R06782, EC 1.14.12.19). Catalysed by 3-phenylpropionate/trans-cinnamate dioxygenase ferredoxin component: CQ11_00090.
* D-Mannonate <=> 2-Dehydro-3-deoxy-D-gluconate. D-Mannonate <=> 2-Dehydro-3-deoxy-D-gluconate + H2O (R05606, EC 4.2.1.8). Catalysed by mannonate dehydratase: CQ11_07930.
* 1D-chiro-Inositol <=> 1-Keto-D-chiro-inositol. 1D-chiro-Inositol + NAD+ <=> 1-Keto-D-chiro-inositol + NADH + H+ (R09951, EC 1.1.1.369). Catalysed by myo-inositol 2-dehydrogenase / D-chiro-inositol 1-dehydrogenase: CQ11_06880, CQ11_06890.
* Methanesulfonic acid <=> Sulfite. Methanesulfonic acid + Reduced FMN + Oxygen <=> FMN + Sulfite + H2O + Formaldehyde (R10206, EC 1.14.14.34, 1.14.14.5). Catalysed by FMN reductase: CQ11_10590.

[Other genes on the map]
* CQ11_03095: fucose isomerase [K02431; EC 5.1.3.29]

[Modules complete in this genome]
* Pentose phosphate pathway, non-oxidative phase, fructose-6P => ribose-5P (M00007)
* Phosphate acetyltransferase-acetate kinase pathway, acetyl-CoA => acetate (M00579)

[Related pathways]
* Glycolysis / Gluconeogenesis; Citrate cycle (TCA cycle); Pentose phosphate pathway; Fructose and mannose metabolism; Ascorbate and aldarate metabolism; Purine metabolism; Glycine, serine and threonine metabolism; Lysine biosynthesis; Tyrosine metabolism; Phenylalanine metabolism; Inositol phosphate metabolism; Pyruvate metabolism; Glyoxylate and dicarboxylate metabolism; Methane metabolism; Carbon fixation by Calvin cycle; Other carbon fixation pathways; Vitamin B6 metabolism; Nicotinate and nicotinamide metabolism; Nitrogen metabolism; Sulfur metabolism
